Glycerophospholipid metabolism in Sphingobium chlorophenolicum L-1
Subsystem of KBase model GCF_000147835.2, a genome-scale metabolic model of Sphingobium chlorophenolicum L-1. It holds 91 reactions and 15 genes.
The model file names no subsystems; reactions are grouped by the subsystem or pathway that their identifiers have in BiGG, VMH, KEGG or MetaCyc, so a group may be only a fragment of its pathway.

- H2O + 1-Acyl-sn-glycero-3-phosphoethanolamine hexadec-9-enoyl ⇌ H+ + Glycerophosphoethanolamine + hexadecenoate in the cytosol. Lysophospholipase L1 (2-acylglycerophosphoethanolamine, n-C16:1) (periplasm) (EC 3.1.1.5), encoded by SPHCH_RS06885.
- H2O + 2-Acyl-sn-glycero-3-phosphoethanolamine dodecanoyl ⇌ H+ + Glycerophosphoethanolamine + ddca in the cytosol. Lysophospholipase L2 (2-acylglycerophosphoethanolamine, n-C12:0) (EC 3.1.1.5), encoded by SPHCH_RS06885.
- H2O + L-2-Lysophosphatidylethanolamine ⇌ H+ + Glycerophosphoethanolamine + octadecenoate in the cytosol. Lysophospholipase L1 (2-acylglycerophosphoethanolamine, n-C18:1) (periplasm) (EC 3.1.1.5), encoded by SPHCH_RS06885.
- H2O + 2-Acyl-sn-glycero-3-phosphoethanolamine (n-C16:0) ⇌ H+ + Palmitate + Glycerophosphoethanolamine in the cytosol. Lysophospholipase L2 (2-acylglycerophosphoethanolamine, n-C16:0) (EC 3.1.1.5), encoded by SPHCH_RS06885.
- H2O + 1-hexadecanoyl-sn-glycerol 3-phosphate ⇌ 2 H+ + Glycerol-3-phosphate + Palmitate in the cytosol. Lysophospholipase L1 (2-acylglycerophosphotidate, n-C16:0) (periplasm) (EC 3.1.1.5), encoded by SPHCH_RS06885.
- H2O + 2-dodecanoyl-sn-glycerol 3-phosphate ⇌ 2 H+ + Glycerol-3-phosphate + ddca in the cytosol. Lysophospholipase L2 (2-acylglycerophosphotidate, n-C12:0) (EC 3.1.1.5), encoded by SPHCH_RS06885.
- H2O + 1-dodecanoyl-sn-glycerol 3-phosphate ⇌ H+ + Glycerol-3-phosphate + ddca in the cytosol. Lysophospholipase L1 (2-acylglycerophosphotidate, n-C12:0) (periplasm) (EC 3.1.1.5), encoded by SPHCH_RS06885.
- H2O + 2-octadec-11-enoyl-sn-glycerol 3-phosphate ⇌ 2 H+ + Glycerol-3-phosphate + octadecenoate in the cytosol. Lysophospholipase L2 (2-acylglycerophosphotidate, n-C18:1) (EC 3.1.1.5), encoded by SPHCH_RS06885.
- H2O + 1-octadec-11-enoyl-sn-glycerol 3-phosphate ⇌ 2 H+ + Glycerol-3-phosphate + octadecenoate in the cytosol. Lysophospholipase L1 (2-acylglycerophosphotidate, n-C18:1) (periplasm) (EC 3.1.1.5), encoded by SPHCH_RS06885.
- NADP + Glycerol-3-phosphate ⇌ NADPH + H+ + Glycerone-phosphate in the cytosol. sn-Glycerol-3-phosphate:NADP+ 2-oxidoreductase (EC 1.1.1.94), encoded by SPHCH_RS11700.
- NAD + Glycerol-3-phosphate ⇌ NADH + H+ + Glycerone-phosphate in the cytosol. sn-Glycerol-3-phosphate:NAD+ 2-oxidoreductase (EC 1.1.1.8, 1.1.1.94), encoded by SPHCH_RS11700.
- FAD + H+ + Glycerol-3-phosphate ⇌ Glycerone-phosphate + FADH2 in the cytosol. sn-Glycerol-3-phosphate:(acceptor) 2-oxidoreductase (EC 1.1.5.3, 1.1.99.5), encoded by SPHCH_RS14370.
- H+ + Glycerol-3-phosphate + Octadecanoyl-ACP → ACP + 1-octadecanoyl-sn-glycerol 3-phosphate in the cytosol. glycerol-3-phosphate acyltransferase (C18:0) (EC 2.3.1.15), encoded by SPHCH_RS03905 and SPHCH_RS11625.
- H2O + 1-octadecanoyl-sn-glycerol 3-phosphate ⇌ H+ + Glycerol-3-phosphate + ocdca in the cytosol. Lysophospholipase L1 (2-acylglycerophosphotidate, n-C18:0) (periplasm) (EC 3.1.1.5), encoded by SPHCH_RS06885.
- Glycerol-3-phosphate + CDP-1,2-dihexadecanoylglycerol ⇌ CMP + Phosphatidylglycerophosphate dihexadecanoyl in the cytosol. Phosphatidylglycerol synthase (n-C16:0) (EC 2.7.8.5), encoded by SPHCH_RS05620.
- Glycerol-3-phosphate + CDP-1,2-dioctadec-11-enoylglycerol ⇌ CMP + Phosphatidylglycerophosphate dioctadec-11-enoyl in the cytosol. Phosphatidylglycerol synthase (n-C18:1) (EC 2.7.8.5), encoded by SPHCH_RS05620.
- H2O + 2-octadecanoyl-sn-glycerol 3-phosphate ⇌ 2 H+ + Glycerol-3-phosphate + ocdca in the cytosol. Lysophospholipase L2 (2-acylglycerophosphotidate, n-C18:0) (EC 3.1.1.5), encoded by SPHCH_RS06885.
- H2O + 2-hexadec-9-enoyl-sn-glycerol 3-phosphate ⇌ 2 H+ + Glycerol-3-phosphate + hexadecenoate in the cytosol. Lysophospholipase L2 (2-acylglycerophosphotidate, n-C16:1) (EC 3.1.1.5), encoded by SPHCH_RS06885.
- Glycerol-3-phosphate + Dodecanoyl-ACP → ACP + 1-dodecanoyl-sn-glycerol 3-phosphate in the cytosol. glycerol-3-phosphate acyltransferase (C12:0) (EC 2.3.1.15), encoded by SPHCH_RS03905 and SPHCH_RS11625.
- H+ + Dodecanoyl-ACP + 1-dodecanoyl-sn-glycerol 3-phosphate → ACP + 1,2-didodecanoyl-sn-glycerol 3-phosphate in the cytosol. 1-tetradecanoyl-sn-glycerol 3-phosphate O-acyltransferase (n-C12:0) (EC 2.3.1.51), encoded by SPHCH_RS11830 and SPHCH_RS05625 and SPHCH_RS05315.
- CTP + 1,2-didodecanoyl-sn-glycerol 3-phosphate ⇌ PPi + H+ + CDP-1,2-didodecanoylglycerol in the cytosol. CDP-diacylglycerol synthetase (n-C12:0) (EC 2.7.7.41), encoded by SPHCH_RS15830 and SPHCH_RS06730.
- L-Serine + CDP-1,2-didodecanoylglycerol → CMP + 2 H+ + phosphatidylserine didodecanoyl in the cytosol. Phosphatidylserine syntase (n-C12:0) (EC 2.7.8.8), encoded by SPHCH_RS06765.
- 2 H+ + phosphatidylserine didodecanoyl ⇌ CO2 + phosphatidylethanolamine didodecanoyl in the cytosol. Phosphatidylserine decarboxylase (n-C12:0) (EC 4.1.1.65), encoded by SPHCH_RS06770.
- Glycerol-3-phosphate + CDP-1,2-didodecanoylglycerol ⇌ CMP + Phosphatidylglycerophosphate didodecanoyl in the cytosol. Phosphatidylglycerol synthase (n-C12:0) (EC 2.7.8.5), encoded by SPHCH_RS05620.
- Glycerol-3-phosphate + CDP-1,2-dioctadecanoylglycerol ⇌ CMP + Phosphatidylglycerophosphate dioctadecanoyl in the cytosol. Phosphatidylglycerol synthase (n-C18:0) (EC 2.7.8.5), encoded by SPHCH_RS05620.
- H2O + Phosphatidylglycerophosphate dioctadecanoyl → Phosphate + H+ + Phosphatidylglycerol dioctadecanoyl in the cytosol. phosphatidylglycerol phosphate phosphatase (n-C18:0) (EC 3.1.3.27), no gene assigned.
- H2O + 2-hexadecanoyl-sn-glycerol 3-phosphate ⇌ 2 H+ + Glycerol-3-phosphate + Palmitate in the cytosol. Lysophospholipase L2 (2-acylglycerophosphotidate, n-C16:0) (EC 3.1.1.5), encoded by SPHCH_RS06885.
- Glycerol-3-phosphate + Myristoyl-ACP → ACP + 1-tetradecanoyl-sn-glycerol 3-phosphate in the cytosol. glycerol-3-phosphate acyltransferase (C14:0) (EC 2.3.1.15), encoded by SPHCH_RS03905 and SPHCH_RS11625.
- H+ + Myristoyl-ACP + 1-tetradecanoyl-sn-glycerol 3-phosphate → ACP + 1,2-ditetradecanoyl-sn-glycerol 3-phosphate in the cytosol. 1-tetradecanoyl-sn-glycerol 3-phosphate O-acyltransferase (n-C14:0) (EC 2.3.1.51), encoded by SPHCH_RS11830 and SPHCH_RS05625 and SPHCH_RS05315.
- CTP + 1,2-ditetradecanoyl-sn-glycerol 3-phosphate ⇌ PPi + H+ + CDP-1,2-ditetradecanoylglycerol in the cytosol. CDP-diacylglycerol synthetase (n-C14:0) (EC 2.7.7.41), encoded by SPHCH_RS15830 and SPHCH_RS06730.
- L-Serine + CDP-1,2-ditetradecanoylglycerol → CMP + 2 H+ + phosphatidylserine ditetradecanoyl in the cytosol. Phosphatidylserine syntase (n-C14:0) (EC 2.7.8.8), encoded by SPHCH_RS06765.
- 2 H+ + phosphatidylserine ditetradecanoyl ⇌ CO2 + phosphatidylethanolamine ditetradecanoyl in the cytosol. Phosphatidylserine decarboxylase (n-C14:0) (EC 4.1.1.65), encoded by SPHCH_RS06770.
- Glycerol-3-phosphate + CDP-1,2-ditetradecanoylglycerol ⇌ CMP + Phosphatidylglycerophosphate ditetradecanoyl in the cytosol. Phosphatidylglycerol synthase (n-C14:0) (EC 2.7.8.5), encoded by SPHCH_RS05620.
- H2O + 1-tetradecanoyl-sn-glycerol 3-phosphate ⇌ H+ + Glycerol-3-phosphate + Myristic acid in the cytosol. Lysophospholipase L1 (2-acylglycerophosphotidate, n-C14:0) (periplasm) (EC 3.1.1.5), encoded by SPHCH_RS06885.
- 2 H+ + Glycerol-3-phosphate + Octadecenoyl-ACP → ACP + 1-octadec-11-enoyl-sn-glycerol 3-phosphate in the cytosol. glycerol-3-phosphate acyltransferase (C18:1) (EC 2.3.1.15), encoded by SPHCH_RS03905 and SPHCH_RS11625.
- H+ + Octadecenoyl-ACP + 1-octadec-11-enoyl-sn-glycerol 3-phosphate → ACP + 1,2-dioctadec-11-enoyl-sn-glycerol 3-phosphate in the cytosol. 1-octadec-7-enoyl-sn-glycerol 3-phosphate O-acyltransferase (n-C18:1) (EC 2.3.1.51), encoded by SPHCH_RS11830 and SPHCH_RS05625 and SPHCH_RS05315.
- CTP + 1,2-dioctadec-11-enoyl-sn-glycerol 3-phosphate ⇌ PPi + H+ + CDP-1,2-dioctadec-11-enoylglycerol in the cytosol. CDP-diacylglycerol synthetase (n-C18:1) (EC 2.7.7.41), encoded by SPHCH_RS15830 and SPHCH_RS06730.
- L-Serine + CDP-1,2-dioctadec-11-enoylglycerol → CMP + 2 H+ + phosphatidylserine dioctadec-11-enoyl in the cytosol. Phosphatidylserine syntase (n-C18:1) (EC 2.7.8.8), encoded by SPHCH_RS06765.
- 2 H+ + phosphatidylserine dioctadec-11-enoyl ⇌ CO2 + phosphatidylethanolamine dioctadec-11-enoyl in the cytosol. Phosphatidylserine decarboxylase (n-C18:1) (EC 4.1.1.65), encoded by SPHCH_RS06770.
- Glycerol-3-phosphate + CDP-1,2-ditetradec-7-enoylglycerol ⇌ CMP + Phosphatidylglycerophosphate ditetradec-7-enoyl in the cytosol. Phosphatidylglycerol synthase (n-C14:1) (EC 2.7.8.5), encoded by SPHCH_RS05620.
- H2O + 2-tetradecanoyl-sn-glycerol 3-phosphate ⇌ 2 H+ + Glycerol-3-phosphate + Myristic acid in the cytosol. Lysophospholipase L2 (2-acylglycerophosphotidate, n-C14:0) (EC 3.1.1.5), encoded by SPHCH_RS06885.
- 2 H+ + Glycerol-3-phosphate + Tetradecenoyl-ACP → ACP + 1-tetradec-7-enoyl-sn-glycerol 3-phosphate in the cytosol. glycerol-3-phosphate acyltransferase (C14:1) (EC 2.3.1.15), encoded by SPHCH_RS03905 and SPHCH_RS11625.
- H2O + 1-tetradec-7-enoyl-sn-glycerol 3-phosphate → 2 H+ + Glycerol-3-phosphate + tetradecenoate in the cytosol. Lysophospholipase L1 (2-acylglycerophosphotidate, n-C14:1) (periplasm) (EC 3.1.1.5), encoded by SPHCH_RS06885.
- 2 H+ + Glycerol-3-phosphate + Hexadecenoyl-ACP → ACP + 1-hexadec-9-enoyl-sn-glycerol 3-phosphate in the cytosol. glycerol-3-phosphate acyltransferase (C16:1) (EC 2.3.1.15), encoded by SPHCH_RS03905 and SPHCH_RS11625.
- H+ + Hexadecenoyl-ACP + 1-hexadec-9-enoyl-sn-glycerol 3-phosphate → ACP + 1,2-dihexadec-9-enoyl-sn-glycerol 3-phosphate in the cytosol. 1-hexadec-7-enoyl-sn-glycerol 3-phosphate O-acyltransferase (n-C16:1) (EC 2.3.1.51), encoded by SPHCH_RS11830 and SPHCH_RS05625 and SPHCH_RS05315.
- CTP + 1,2-dihexadec-9-enoyl-sn-glycerol 3-phosphate ⇌ PPi + H+ + CDP-1,2-dihexadec-9-enoylglycerol in the cytosol. CDP-diacylglycerol synthetase (n-C16:1) (EC 2.7.7.41), encoded by SPHCH_RS15830 and SPHCH_RS06730.
- L-Serine + CDP-1,2-dihexadec-9-enoylglycerol → CMP + 2 H+ + phosphatidylserine dihexadec-9-enoyl in the cytosol. Phosphatidylserine syntase (n-C16:1) (EC 2.7.8.8), encoded by SPHCH_RS06765.
- 2 H+ + phosphatidylserine dihexadec-9-enoyl ⇌ CO2 + phosphatidylethanolamine dihexadec-9enoyl in the cytosol. Phosphatidylserine decarboxylase (n-C16:1) (EC 4.1.1.65), encoded by SPHCH_RS06770.
- Glycerol-3-phosphate + CDP-1,2-dihexadec-9-enoylglycerol ⇌ CMP + Phosphatidylglycerophosphate dihexadec-9-enoyl in the cytosol. Phosphatidylglycerol synthase (n-C16:1) (EC 2.7.8.5), encoded by SPHCH_RS05620.
- H2O + 1-hexadec-9-enoyl-sn-glycerol 3-phosphate ⇌ 2 H+ + Glycerol-3-phosphate + hexadecenoate in the cytosol. Lysophospholipase L1 (2-acylglycerophosphotidate, n-C16:1) (periplasm) (EC 3.1.1.5), encoded by SPHCH_RS06885.
- 2 H+ + Glycerol-3-phosphate + Palmitoyl-ACP → ACP + 1-hexadecanoyl-sn-glycerol 3-phosphate in the cytosol. glycerol-3-phosphate acyltransferase (C16:0) (EC 2.3.1.15), encoded by SPHCH_RS03905 and SPHCH_RS11625.
- H+ + Palmitoyl-ACP + 1-hexadecanoyl-sn-glycerol 3-phosphate → ACP + 1,2-dihexadecanoyl-sn-glycerol 3-phosphate in the cytosol. 1-hexadecanoyl-sn-glycerol 3-phosphate O-acyltransferase (n-C16:0) (EC 2.3.1.51), encoded by SPHCH_RS11830 and SPHCH_RS05625 and SPHCH_RS05315.
- CTP + 1,2-dihexadecanoyl-sn-glycerol 3-phosphate ⇌ PPi + H+ + CDP-1,2-dihexadecanoylglycerol in the cytosol. CDP-diacylglycerol synthetase (n-C16:0) (EC 2.7.7.41), encoded by SPHCH_RS15830 and SPHCH_RS06730.
- L-Serine + CDP-1,2-dihexadecanoylglycerol → CMP + 2 H+ + phosphatidylserine dihexadecanoyl in the cytosol. Phosphatidylserine syntase (n-C16:0) (EC 2.7.8.8), encoded by SPHCH_RS06765.
- 2 H+ + phosphatidylserine dihexadecanoyl ⇌ CO2 + phosphatidylethanolamine dihexadecanoyl in the cytosol. Phosphatidylserine decarboxylase (n-C16:0) (EC 4.1.1.65), encoded by SPHCH_RS06770.
- H2O + 1-Acyl-sn-glycero-3-phosphoglycerol hexadec-9-enoyl ⇌ H+ + Glycerophosphoglycerol + hexadecenoate in the cytosol. Lysophospholipase L1 (2-acylglycerophosphoglycerol, n-C16:1) (periplasm) (EC 3.1.1.5), encoded by SPHCH_RS06885.
- H2O + Glycerophosphoglycerol → H+ + Glycerol-3-phosphate + Glycerol in the cytosol. Glycerophosphodiester phosphodiesterase (Glycerophosphoglycerol) (EC 3.1.4.46), encoded by SPHCH_RS11600 and SPHCH_RS11435.
- H2O + 2-Acyl-sn-glycero-3-phosphoglycerol dodecanoyl ⇌ H+ + ddca + Glycerophosphoglycerol in the cytosol. Lysophospholipase L2 (2-acylglycerophosphoglycerol, n-C12:0) (EC 3.1.1.5), encoded by SPHCH_RS06885.
- H2O + 1-Acyl-sn-glycero-3-phosphoethanolamine dodecanoyl ⇌ H+ + Glycerophosphoethanolamine + ddca in the cytosol. Lysophospholipase L1 (2-acylglycerophosphoethanolamine, n-C12:0) (periplasm) (EC 3.1.1.5), encoded by SPHCH_RS06885.
- H2O + 2-Acyl-sn-glycero-3-phosphoethanolamine octadec-11-enoyl ⇌ H+ + Glycerophosphoethanolamine + octadecenoate in the cytosol. Lysophospholipase L2 (2-acylglycerophosphoethanolamine, n-C18:1) (EC 3.1.1.5), encoded by SPHCH_RS06885.
- H2O + 2-Acyl-sn-glycero-3-phosphoethanolamine tetradecanoyl ⇌ H+ + Glycerophosphoethanolamine + Myristic acid in the cytosol. Lysophospholipase L2 (2-acylglycerophosphoethanolamine, n-C14:0) (EC 3.1.1.5), encoded by SPHCH_RS06885.
- H2O + 2-Acyl-sn-glycero-3-phosphoethanolamine (n-C18:0) ⇌ H+ + Glycerophosphoethanolamine + ocdca in the cytosol. Lysophospholipase L2 (2-acylglycerophosphoethanolamine, n-C18:0) (EC 3.1.1.5), encoded by SPHCH_RS06885.
- H2O + 1-Acyl-sn-glycero-3-phosphoethanolamine tetradecanoyl ⇌ H+ + Glycerophosphoethanolamine + Myristic acid in the cytosol. Lysophospholipase L1 (2-acylglycerophosphoethanolamine, n-C14:0) (periplasm) (EC 3.1.1.5), encoded by SPHCH_RS06885.
- H2O + Glycerophosphoethanolamine → H+ + Glycerol-3-phosphate + Aminoethanol in the cytosol. sn-Glycero-3-phosphoethanolamine glycerophosphohydrolase (EC 3.1.4.2, 3.1.4.46), encoded by SPHCH_RS11600 and SPHCH_RS11435.
- H2O + 1-Acyl-sn-glycero-3-phosphoethanolamine hexadecanoyl ⇌ H+ + Palmitate + Glycerophosphoethanolamine in the cytosol. Lysophospholipase L1 (2-acylglycerophosphoethanolamine, n-C16:0) (periplasm) (EC 3.1.1.5), encoded by SPHCH_RS06885.
- H2O + 1-Acyl-sn-glycero-3-phosphoglycerol hexadecanoyl ⇌ H+ + Palmitate + Glycerophosphoglycerol in the cytosol. Lysophospholipase L1 (2-acylglycerophosphoglycerol, n-C16:0) (periplasm) (EC 3.1.1.5), encoded by SPHCH_RS06885.
- H2O + 2-Acyl-sn-glycero-3-phosphoglycerol hexadecanoyl ⇌ H+ + Palmitate + Glycerophosphoglycerol in the cytosol. Lysophospholipase L2 (2-acylglycerophosphoglycerol, n-C16:0) (EC 3.1.1.5), encoded by SPHCH_RS06885.
- H2O + 1-Acyl-sn-glycero-3-phosphoglycerol octadecanoyl ⇌ H+ + ocdca + Glycerophosphoglycerol in the cytosol. Lysophospholipase L1 (2-acylglycerophosphoglycerol, n-C18:0) (periplasm) (EC 3.1.1.5), encoded by SPHCH_RS06885.
- H2O + 2-Acyl-sn-glycero-3-phosphoglycerol octadecanoyl ⇌ H+ + ocdca + Glycerophosphoglycerol in the cytosol. Lysophospholipase L2 (2-acylglycerophosphoglycerol, n-C18:0) (EC 3.1.1.5), encoded by SPHCH_RS06885.
- H2O + 1-Acyl-sn-glycero-3-phosphoglycerol tetradec-7-enoyl ⇌ H+ + Glycerophosphoglycerol + tetradecenoate in the cytosol. Lysophospholipase L1 (2-acylglycerophosphoglycerol, n-C14:1) (periplasm) (EC 3.1.1.5), encoded by SPHCH_RS06885.
- H2O + 2-Acyl-sn-glycero-3-phosphoglycerol tetradecanoyl ⇌ H+ + Glycerophosphoglycerol + Myristic acid in the cytosol. Lysophospholipase L2 (2-acylglycerophosphoglycerol, n-C14:0) (EC 3.1.1.5), encoded by SPHCH_RS06885.
- H2O + 2-Acyl-sn-glycero-3-phosphoglycerol octadec-11-enoyl ⇌ H+ + Glycerophosphoglycerol + octadecenoate in the cytosol. Lysophospholipase L2 (2-acylglycerophosphoglycerol, n-C18:1) (EC 3.1.1.5), encoded by SPHCH_RS06885.
- H2O + 1-Acyl-sn-glycero-3-phosphoglycerol dodecanoyl ⇌ H+ + ddca + Glycerophosphoglycerol in the cytosol. Lysophospholipase L1 (2-acylglycerophosphoglycerol, n-C12:0) (periplasm) (EC 3.1.1.5), encoded by SPHCH_RS06885.
- H2O + 1-Acyl-sn-glycero-3-phosphoglycerol tetradecanoyl ⇌ H+ + Glycerophosphoglycerol + Myristic acid in the cytosol. Lysophospholipase L1 (2-acylglycerophosphoglycerol, n-C14:0) (periplasm) (EC 3.1.1.5), encoded by SPHCH_RS06885.
- H2O + 1-Acyl-sn-glycero-3-phosphoglycerol octadec-11-enoyl ⇌ H+ + Glycerophosphoglycerol + octadecenoate in the cytosol. Lysophospholipase L1 (2-acylglycerophosphoglycerol, n-C18:1) (periplasm) (EC 3.1.1.5), encoded by SPHCH_RS06885.
- H2O + 2-Acyl-sn-glycero-3-phosphoglycerol hexadec-9-enoyl ⇌ H+ + Glycerophosphoglycerol + hexadecenoate in the cytosol. Lysophospholipase L2 (2-acylglycerophosphoglycerol, n-C16:1) (EC 3.1.1.5), encoded by SPHCH_RS06885.
- H2O + 2-Acyl-sn-glycero-3-phosphoethanolamine hexadec-9-enoyl ⇌ H+ + Glycerophosphoethanolamine + hexadecenoate in the cytosol. Lysophospholipase L2 (2-acylglycerophosphoethanolamine, n-C16:1) (EC 3.1.1.5), encoded by SPHCH_RS06885.
- H2O + 1-Acyl-sn-glycero-3-phosphoethanolamine tetradec-7-enoyl ⇌ H+ + Glycerophosphoethanolamine + tetradecenoate in the cytosol. Lysophospholipase L1 (2-acylglycerophosphoethanolamine, n-C14:1) (periplasm) (EC 3.1.1.5), encoded by SPHCH_RS06885.
- H+ + Tetradecenoyl-ACP + 1-tetradec-7-enoyl-sn-glycerol 3-phosphate → ACP + 1,2-ditetradec-7-enoyl-sn-glycerol 3-phosphate in the cytosol. 1-tetradec-7-enoyl-sn-glycerol 3-phosphate O-acyltransferase (n-C14:1) (EC 2.3.1.51), encoded by SPHCH_RS11830 and SPHCH_RS05625 and SPHCH_RS05315.
- CTP + 1,2-ditetradec-7-enoyl-sn-glycerol 3-phosphate ⇌ PPi + H+ + CDP-1,2-ditetradec-7-enoylglycerol in the cytosol. CDP-diacylglycerol synthetase (n-C14:1) (EC 2.7.7.41), encoded by SPHCH_RS15830 and SPHCH_RS06730.
- L-Serine + CDP-1,2-ditetradec-7-enoylglycerol → CMP + 2 H+ + phosphatidylserine ditetradec-7-enoyl in the cytosol. Phosphatidylserine syntase (n-C14:1) (EC 2.7.8.8), encoded by SPHCH_RS06765.
- 2 H+ + phosphatidylserine ditetradec-7-enoyl ⇌ CO2 + phosphatidylethanolamine ditetradec-7-enoyl in the cytosol. Phosphatidylserine decarboxylase (n-C14:1) (EC 4.1.1.65), encoded by SPHCH_RS06770.
- 2 H+ + Octadecanoyl-ACP + 1-octadecanoyl-sn-glycerol 3-phosphate → ACP + 1,2-dioctadecanoyl-sn-glycerol 3-phosphate in the cytosol. 1-octadecanoyl-sn-glycerol 3-phosphate O-acyltransferase (n-C18:0) (EC 2.3.1.51), encoded by SPHCH_RS05625 and SPHCH_RS05315 and SPHCH_RS11830.
- CTP + 1,2-dioctadecanoyl-sn-glycerol 3-phosphate ⇌ PPi + H+ + CDP-1,2-dioctadecanoylglycerol in the cytosol. CDP-diacylglycerol synthetase (n-C18:0) (EC 2.7.7.41), encoded by SPHCH_RS15830 and SPHCH_RS06730.
- L-Serine + CDP-1,2-dioctadecanoylglycerol → CMP + 2 H+ + phosphatidylserine dioctadecanoyl in the cytosol. Phosphatidylserine syntase (n-C18:0) (EC 2.7.8.8), encoded by SPHCH_RS06765.
- 2 H+ + phosphatidylserine dioctadecanoyl ⇌ CO2 + phosphatidylethanolamine dioctadecanoyl in the cytosol. Phosphatidylserine decarboxylase (n-C18:0) (EC 4.1.1.65), encoded by SPHCH_RS06770.
- H2O + Glycerophosphocholine → H+ + Glycerol-3-phosphate + Choline in the cytosol. sn-Glycero-3-phosphocholine glycerophosphohydrolase (EC 3.1.4.2, 3.1.4.46), encoded by SPHCH_RS11600 and SPHCH_RS11435.
- H2O + 2-Acyl-sn-glycero-3-phosphoglycerol tetradec-7-enoyl → H+ + Glycerophosphoglycerol + tetradecenoate in the cytosol. Lysophospholipase L2 (2-acylglycerophosphoglycerol, n-C14:1) (EC 3.1.1.5), encoded by SPHCH_RS06885.
- H2O + 2-Acyl-sn-glycero-3-phosphoethanolamine tetradec-7-enoyl → H+ + Glycerophosphoethanolamine + tetradecenoate in the cytosol. Lysophospholipase L2 (2-acylglycerophosphoethanolamine, n-C14:1) (EC 3.1.1.5), encoded by SPHCH_RS06885.
- H2O + H+ + L-2-Lysophosphatidylethanolamine → Glycerophosphoethanolamine + ocdca in the cytosol. Lysophospholipase L1 (2-acylglycerophosphoethanolamine, n-C18:0) (periplasm) (EC 3.1.1.5), encoded by SPHCH_RS06885.
- H2O + 2-tetradec-7-enoyl-sn-glycerol 3-phosphate → 2 H+ + Glycerol-3-phosphate + tetradecenoate in the cytosol. Lysophospholipase L2 (2-acylglycerophosphotidate, n-C14:1) (EC 3.1.1.5), encoded by SPHCH_RS06885.